Peptostreptococcus_0 (cgj-tang/MAMBO_MCMC_run): Glycolysis / Gluconeogenesis
Organism: an organism or community that the file does not name
12 reactions and 11 genes.
The model file names no subsystems; reactions are grouped by the subsystem or pathway that their identifiers have in BiGG, VMH, KEGG or MetaCyc, so a group may be only a fragment of its pathway.

reaction | equation | compartment | EC | gene rule | PMID
rxn00459_c0: 2-Phospho-D-glycerate hydro-lyase | 2-Phospho-D-glycerate <=> H2O + Phosphoenolpyruvate | cytosol_0 | 4.2.1.11 | kb|g.2613.peg.1131 | -
rxn00148_c0: ATP:pyruvate O2-phosphotransferase | ATP + Pyruvate <=> ADP + Phosphoenolpyruvate | cytosol_0 | 2.7.1.40 | kb|g.2613.peg.1797 | -
rxn03481_c0: Arbutin 6-phosphate glucohydrolase | H2O + Arbutin-6P => Quinol + beta-D-Glucose 6-phosphate | cytosol_0 | 3.2.1.86 | kb|g.2613.peg.1777 | -
rxn02380_c0: beta-D-Glucose 6-phosphate ketol-isomerase | beta-D-Glucose 6-phosphate <=> D-fructose-6-phosphate | cytosol_0 | 5.3.1.9 | kb|g.2613.peg.1543 | -
rxn01977_c0: alpha-D-Glucose 6-phosphate ketol-isomerase | D-glucose-6-phosphate <=> beta-D-Glucose 6-phosphate | cytosol_0 | 5.1.3.15, 5.3.1.9 | kb|g.2613.peg.1543 | -
rxn01171_c0: alpha-D-Glucose 1-epimerase | D-Glucose <=> beta-D-Glucose | cytosol_0 | 5.1.3.3 | kb|g.2613.peg.1204 | -
rxn00781_c0: D-Glyceraldehyde-3-phosphate:NAD+ oxidoreductase(phosphorylating) | NAD + Phosphate + Glyceraldehyde3-phosphate <=> NADH + 1,3-Bisphospho-D-glycerate | cytosol_0 | 1.2.1.12, 1.2.1.59 | (kb|g.2613.peg.1302) or (kb|g.2613.peg.846) | -
rxn01100_c0: ATP:3-phospho-D-glycerate 1-phosphotransferase | ATP + H+ + 3-Phosphoglycerate <=> ADP + 1,3-Bisphospho-D-glycerate | cytosol_0 | 2.7.2.3 | kb|g.2613.peg.1626 | -
rxn00543_c0: Ethanol:NAD+ oxidoreductase | NAD + Ethanol <=> NADH + H+ + Acetaldehyde | cytosol_0 | 1.1.1.1, 1.1.1.71 | kb|g.2613.peg.1470 | -
rxn03482_c0: Salicin 6-phosphate glucohydrolase | H2O + Salicin-6P => beta-D-Glucose 6-phosphate + Saligenin | cytosol_0 | 3.2.1.86 | kb|g.2613.peg.1777 | -
rxn01106_c0: 2-Phospho-D-glycerate 2,3-phosphomutase | 2-Phospho-D-glycerate <=> 3-Phosphoglycerate | cytosol_0 | 5.4.2.1, 5.4.2.11, 5.4.2.12 | kb|g.2613.peg.1019 | -
rxn00747_c0: D-Glyceraldehyde-3-phosphate ketol-isomerase | Glyceraldehyde3-phosphate <=> Glycerone-phosphate | cytosol_0 | 5.3.1.1 | kb|g.2613.peg.1121 | -

Genes: kb|g.2613.peg.1131, kb|g.2613.peg.1777, kb|g.2613.peg.1204, kb|g.2613.peg.1543, kb|g.2613.peg.1302, kb|g.2613.peg.846, kb|g.2613.peg.1470, kb|g.2613.peg.1019, kb|g.2613.peg.1797, kb|g.2613.peg.1626, kb|g.2613.peg.1121